Glyoxylate and dicarboxylate metabolism in an organism or community that the file does not name
Subsystem of Model Exported from COBRA Toolbox (emilpaulitz/PCM), a genome-scale metabolic model of an organism or community that the file does not name. It holds 11 reactions and 4 genes.

- Oxalyl-CoA -> Formyl-CoA + CO2, carbon dioxide in the chloroplast. oxalyl-CoA carboxy-lyase (formyl-CoA-forming), no gene assigned. Evidence and GPR from Uniprot or BRENDA
- (R)-Methylmalonyl-CoA -> (S)-Methylmalonyl-CoA in the chloroplast. methylmalonyl-CoA epimerase, no gene assigned. Evidence and GPR from Uniprot or BRENDA
- alpha-Ketoglutarate, 2-Oxoglutarate + Glutamine + 2 H+, proton + 2 Reduced ferredoxin -> 2 Glutamate + 2 Oxidized ferredoxin in the chloroplast. L-glutamate:ferredoxin oxidoreductase (transaminating) (EC 1.4.7.1), encoded by ATBay_0_2G40510.
- alpha-Ketoglutarate, 2-Oxoglutarate + Glutamine + 2 H+, proton + 2 Reduced ferredoxin -> 2 Glutamate + 2 Oxidized ferredoxin in the chloroplast. L-glutamate:ferredoxin oxidoreductase (transaminating) (EC 1.4.7.1), encoded by ATBay_0_5G13020.
- alpha-Ketoglutarate, 2-Oxoglutarate + Glutamine + 2 H+, proton + 2 Reduced ferredoxin -> 2 Glutamate + 2 Oxidized ferredoxin in the chloroplast. L-glutamate:ferredoxin oxidoreductase (transaminating) (EC 1.4.7.1), encoded by ATBay_0_5G52120.
- H2O, water + [FA0705] CoA 2:0 [Acetyl coenzyme A] + Oxaloacetate -> H+, proton + Citrate + CoA in the chloroplast. acetyl-CoA:oxaloacetate C-acetyltransferase (thioester-hydrolysing) (EC 2.3.3.1, 2.3.3.3, 2.3.3.5, 2.3.3.16), no gene assigned.
- Citrate -> H2O, water + cis-Aconitate in the chloroplast. citrate hydro-lyase (cis-aconitate-forming) (EC 4.2.1.3), encoded by ATBay_0_2G13600.
- H2O, water + 10-Formyltetrahydrofolate -> Formate + H+, proton + 5,6,7,8-Tetrahydrofolate in the chloroplast. 10-formyltetrahydrofolate amidohydrolase, no gene assigned. Evidence and GPR from Uniprot or BRENDA
- H2O, water + cis-Aconitate -> Citrate in the chloroplast. citrate hydro-lyase (cis-aconitate-forming) (reversible) (EC 4.2.1.3), encoded by ATBay_0_2G13600.
- H2O, water + cis-Aconitate -> Isocitrate in the chloroplast. isocitrate hydro-lyase (cis-aconitate-forming) (reversible) (EC 4.2.1.3), encoded by ATBay_0_2G13600.
- Isocitrate -> H2O, water + cis-Aconitate in the chloroplast. isocitrate hydro-lyase (cis-aconitate-forming) (EC 4.2.1.3), encoded by ATBay_0_2G13600.

Genes: ATBay_0_2G40510, ATBay_0_5G13020, ATBay_0_5G52120, ATBay_0_2G13600